Pyruvate metabolism in Bacteroides coprocola (metagenomic species pangenome msp_0043)
Subsystem of Gut microbiome atlas model msp_0043, a genome-scale metabolic model of Bacteroides coprocola (metagenomic species pangenome msp_0043). It holds 13 reactions.
The model file names no subsystems; reactions are grouped by the subsystem or pathway that their identifiers have in BiGG, VMH, KEGG or MetaCyc, so a group may be only a fragment of its pathway.

reaction | equation | compartment | EC | gene rule | PMID
rxn00159: (S)-Malate:NADP+ oxidoreductase(oxaloacetate-decarboxylating) | NAD + L-Malate <=> NADH + CO2 + Pyruvate | cytosol | 1.1.1.38, 1.1.1.39, 1.1.1.40, 4.1.1.3 | - | -
rxn00147: ATP:pyruvate,water phosphotransferase | H2O + ATP + Pyruvate => Phosphate + AMP + Phosphoenolpyruvate + H+ | cytosol | 2.7.9.2 | - | -
rxn00151: ATP:pyruvate,orthophosphate phosphotransferase | PPi + AMP + Phosphoenolpyruvate => ATP + Phosphate + Pyruvate + H+ | cytosol | 2.7.9.1 | - | -
rxn00157: Acetyl-CoA:formate C-acetyltransferase | CoA + Pyruvate => Acetyl-CoA + Formate | cytosol | 2.3.1.54 | - | -
rxn00170: Acetyl-CoA hydrolase | H2O + Acetyl-CoA => CoA + Acetate + H+ | cytosol | 3.1.2.1 | - | -
rxn00161: (S)-Malate:NADP+ oxidoreductase(oxaloacetate-decarboxylating) | NADP + L-Malate <=> NADPH + CO2 + Pyruvate | cytosol | 1.1.1.38, 1.1.1.39, 1.1.1.40, 4.1.1.3 | - | -
rxn01667: NTP:pyruvate O2-phosphotransferase | Phosphoenolpyruvate + NDP => Pyruvate + NTP | cytosol | 2.7.1.40 | - | -
rxn00162: Oxaloacetate carboxy-lyase | Oxaloacetate + H+ => CO2 + Pyruvate | cytosol | 4.1.1.3 | - | -
rxn00176: Acetyl adenylate:CoA ligase (AMP-forming) | CoA + Acetyl adenylate => AMP + Acetyl-CoA | cytosol | 6.2.1.1 | - | -
rxn00226: Acetate:CoA ligase (AMP-forming) | PPi + Acetyl adenylate => ATP + Acetate + H+ | cytosol | 6.2.1.1 | - | -
rxn01274: S-(2-Hydroxyacyl)glutathione hydrolase | H2O + (R)-S-Lactoylglutathione => GSH + H+ + D-Lactate | cytosol | 3.1.2.6 | - | -
rxn01834: (R)-S-Lactoylglutathione methylglyoxal-lyase (isomerizing) | (R)-S-Lactoylglutathione => GSH + 2-Oxopropanal | cytosol | 4.4.1.5 | - | -
rxn01831: (R)-Lactaldehyde:NAD+ oxidoreductase | NADH + H+ + 2-Oxopropanal => NAD + D-Lactaldehyde | cytosol | 1.1.1.78, 1.1.1.79, 1.1.1.21 | - | -